AGORA2 Salmonella enterica subsp enterica serovar Agona str 56 O 08: Lipopolysaccharide biosynthesis
Organism: Salmonella enterica subsp enterica serovar Agona str 56 O 08
30 reactions and 32 genes.

- D-Arabinose 5-phosphate + H2O + Phosphoenolpyruvate ⇌ 3-Deoxy-D-manno-octulosonate 8-phosphate + phosphate in the cytosol. 3-deoxy-D-manno-octulosonic-acid 8-phosphate synthease, reversible (EC 2.5.1.55), encoded by SA56_RS16480. MetaNetX MNXR3176.
- H2O + 3-Deoxy-D-manno-octulosonate 8-phosphate → 3-Deoxy-D-manno-2-octulosonate + phosphate in the cytosol. 3-deoxy-manno-octulosonate-8-phosphatase (EC 3.1.3.45), encoded by SA56_RS13570. MetaNetX MNXR3175.
- CTP + 3-Deoxy-D-manno-2-octulosonate → CMP-3-deoxy-D-manno-octulosonate + Diphosphate in the cytosol. 3-deoxy-manno-octulosonate cytidylyltransferase (EC 2.7.7.38), encoded by (SA56_RS19545 or WP_000011576.1) or (SA56_RS26340 or WP_000922422.1). MetaNetX MNXR69298.
- CMP-3-deoxy-D-manno-octulosonate + KDO-lipid IV(A) ⇌ CMP + H+ + KDO(2)-lipid IV(A) in the cytosol. 3-deoxy-D-manno-octulosonic acid transferase (EC 2.4.99.13), no gene assigned. MetaNetX MNXR3620.
- Dodecanoyl-ACP (n-C12:0ACP) + KDO(2)-lipid IV(A) → acyl carrier protein + KDO(2)-lipid IV(A) with laurate in the cytosol. Endotoxin Synthesis (lauroyl transferase) (EC 2.3.1.-), encoded by SA56_RS17000 or WP_000163972.1 or SA56_RS07640 or SA56_RS20800. MetaNetX MNXR37169.
- KDO(2)-lipid IV(A) with laurate + Myristoyl-ACP (n-C14:0ACP) → acyl carrier protein + KDO(2)-lipid (A) in the cytosol. Endotoxin Synthesis (myristoyl transferase) (EC 2.3.1.-), encoded by WP_000448398.1. MetaNetX MNXR26675.
- ADP-L-glycero-D-manno-heptose + KDO(2)-lipid (A) → ADP + H+ + heptosyl-kdo2-lipidA in the cytosol. heptosyltransferase I (LPS core synthesis) (EC 2.4.1.-), encoded by SA56_RS24510. MetaNetX MNXR2941.
- ADP-L-glycero-D-manno-heptose + heptosyl-kdo2-lipidA → ADP + H+ + heptosyl-heptosyl-kdo2-lipidA in the cytosol. heptosyltransferase II (LPS core synthesis) (EC 2.4.1.-), encoded by SA56_RS24515. MetaNetX MNXR2942.
- ATP + heptosyl-heptosyl-kdo2-lipidA → ADP + H+ + phospho-heptosyl-heptosyl-kdo2-lipidA in the cytosol. LPS heptose kinase I (LPS core synthesis) (EC 2.7.1.166), encoded by SA56_RS24470. MetaNetX MNXR69227.
- ADP-L-glycero-D-manno-heptose + phospho-heptosyl-heptosyl-kdo2-lipidA → ADP + H+ + heptosyl-phospho-heptosyl-heptosyl-kdo2-lipidA in the cytosol. heptosyltransferase III (LPS core synthesis) (EC 2.4.1.-), encoded by SA56_RS24460. MetaNetX MNXR83108.
- ATP + heptosyl-phospho-heptosyl-heptosyl-kdo2-lipidA → ADP + H+ + phospho-heptosyl-phospho-heptosyl-heptosyl-kdo2-lipidA in the cytosol. LPS heptose kinase II (LPS core synthesis) (EC 2.7.1.167), encoded by SA56_RS24490. MetaNetX MNXR69228.
- CMP-3-deoxy-D-manno-octulosonate + phospho-heptosyl-phospho-heptosyl-heptosyl-kdo2-lipidA → CMP + H+ + kdo-phospho-heptosyl-phospho-heptosyl-heptosyl-kdo2-lipidA in the cytosol. 3-deoxy-D-manno-octulosonic acid transferase III (LPS core biosynthesis) (EC 2.4.99.12), encoded by SA56_RS24495. MetaNetX MNXR69478.
- dTDP-L-rhamnose + kdo-phospho-heptosyl-phospho-heptosyl-heptosyl-kdo2-lipidA → dTDP + H+ + inner core oligosaccharide lipid A (E coli) in the cytosol. rhamnosyltransferase I (LPS core biosynthesis) (EC 2.4.1.-), no gene assigned. MetaNetX MNXR94267.
- inner core oligosaccharide lipid A (E coli) + UDPglucose → glucosyl-inner core oligosaccharide lipid A + H+ + UDP in the cytosol. glucosyltransferase I (LPS core synthesis) (EC 2.4.1.-), encoded by SA56_RS24465. MetaNetX MNXR94192.
- glucosyl-inner core oligosaccharide lipid A + UDPglucose → galactosyl-glucosyl-inner core oligosaccharide lipid A + H+ + UDP in the cytosol. galactosyltransferase I (LPS core synthesis) (EC 2.4.1.-), encoded by SA56_RS24475. MetaNetX MNXR69104.
- galactosyl-glucosyl-inner core oligosaccharide lipid A + UDPglucose → glucosyl-galactosyl-glucosyl-inner core oligosaccharide lipid A + H+ + UDP in the cytosol. glucosyltransferase II (LPS core synthesis) (EC 2.4.1.-), no gene assigned. MetaNetX MNXR69158.
- glucosyl-galactosyl-glucosyl-inner core oligosaccharide lipid A + UDPglucose → glucosyl-glucosyl-galactosyl-glucosyl-inner core oligosaccharide lipid A + H+ + UDP in the cytosol. glucosyltransferase III (LPS core synthesis) (EC 2.4.1.-), no gene assigned. MetaNetX MNXR69159.
- ADP-L-glycero-D-manno-heptose + glucosyl-glucosyl-galactosyl-glucosyl-inner core oligosaccharide lipid A → ADP + core oligosaccharide lipid A + H+ in the cytosol. heptosyltransferase IV (LPS core synthesis) (EC 2.4.1.56), encoded by SA56_RS24500. MetaNetX MNXR83109.
- CMP-3-deoxy-D-manno-octulosonate + 2,3,23-Tetrakis(beta-hydroxymyristoyl)-D-glucosaminyl-1,6-beta-D-glucosamine 1,4-bisphosphate → CMP + H+ + KDO-lipid IV(A) in the cytosol. 3-deoxy-D-manno-octulosonic acid transferase (EC 2.4.99.12), no gene assigned. MetaNetX MNXR3619.
- Sedoheptulose 7-phosphate ⇌ D-Glycero-D-manno-heptose 7-phosphate in the cytosol. sedoheptulose 7-phosphate isomerase (reversible) (EC 5.3.1.-), no gene assigned. MetaNetX MNXR19002.
- ATP + D-Glycero-D-manno-heptose 7-phosphate → ADP + D-Glycero-D-manno-heptose 1,7-bisphosphate + H+ in the cytosol. D-glycero-D-manno-heptose 7-phosphate kinase (EC 2.7.1.167, 2.7.7.70), no gene assigned. MetaNetX MNXR58824.
- D-Glycero-D-manno-heptose 1,7-bisphosphate + H2O → D-Glycero-D-manno-heptose 1-phosphate + phosphate in the cytosol. D-glycero-D-manno-heptose 1,7-bisphosphate phosphatase (EC 3.1.3.82, 3.1.3.83), encoded by SA56_RS26465 or WP_000830109.1. MetaNetX MNXR2786.
- ATP + D-Glycero-D-manno-heptose 1-phosphate + H+ → ADP-D-glycero-D-manno-heptose + Diphosphate in the cytosol. D-glycero-D-manno-hepose 1-phosphate adenyltransferase (EC 2.7.1.167, 2.7.7.70), no gene assigned. MetaNetX MNXR74523.
- ADP-D-glycero-D-manno-heptose → ADP-L-glycero-D-manno-heptose in the cytosol. ADP-D-glycero-D-manno-heptose epimerase (EC 5.1.3.20), encoded by SA56_RS24520. MetaNetX MNXR74422.
- dTDP-4-dehydro-6-deoxy-L-mannose(2-) + H+ + NADPH ⇌ dTDP-L-rhamnose + NADP+ in the cytosol. dTDP-4-dehydrorhamnose reductase, reversible (EC 1.1.1.133), encoded by SA56_RS21630 or SA56_RS21630. MetaNetX MNXR69950.
- H2O + UDP-3-O-(3-hydroxytetradecanoyl)-N-acetylglucosamine → Acetate + UDP-3-O-(3-hydroxytetradecanoyl)-D-glucosamine in the cytosol. UDP-3-O-acetylglucosamine deacetylase (EC 3.5.1.108), encoded by WP_000595487.1 or SA56_RS23870. MetaNetX MNXR56025.
- (R)-3-Hydroxytetradecanoyl-[acyl-carrier protein] + UDP-3-O-(3-hydroxytetradecanoyl)-D-glucosamine → acyl carrier protein + H+ + UDP-2,3-bis(3-hydroxytetradecanoyl)glucosamine in the cytosol. UDP-3-O-(3-hydroxymyristoyl)glucosamine acyltransferase (EC 2.3.1.191), encoded by SA56_RS26360. MetaNetX MNXR38093.
- 2,3-Bis(3-hydroxytetradecanoyl)-beta-D-glucosaminyl 1-phosphate + UDP-2,3-bis(3-hydroxytetradecanoyl)glucosamine → H+ + Lipid A Disaccharide + UDP in the cytosol. Lipid A disaccaride synthase (EC 2.4.1.182), encoded by SA56_RS26375 or WP_000741214.1. MetaNetX MNXR55674.
- ATP + Lipid A Disaccharide → ADP + H+ + 2,3,23-Tetrakis(beta-hydroxymyristoyl)-D-glucosaminyl-1,6-beta-D-glucosamine 1,4-bisphosphate in the cytosol. Tetraacyldisaccharide 4kinase (EC 2.7.1.130), encoded by SA56_RS19530 or WP_000561696.1. MetaNetX MNXR5010.
- H2O + UDP-2,3-bis(3-hydroxytetradecanoyl)glucosamine → 2 H+ + 2,3-Bis(3-hydroxytetradecanoyl)-beta-D-glucosaminyl 1-phosphate + UMP in the cytosol. UDP-sugar hydrolase (EC 3.6.1.45), encoded by SA56_RS09045. MetaNetX MNXR5314.

Genes: SA56_RS24520, SA56_RS17000, WP_000163972.1, SA56_RS07640, SA56_RS20800, WP_000448398.1, SA56_RS24475, SA56_RS24465, SA56_RS26465, WP_000830109.1, SA56_RS24470, SA56_RS24490, SA56_RS24510, SA56_RS24515, SA56_RS24460, SA56_RS24500, SA56_RS19545, WP_000011576.1, SA56_RS26340, WP_000922422.1, SA56_RS13570, SA56_RS16480, SA56_RS26375, WP_000741214.1, SA56_RS24495, SA56_RS21630, SA56_RS19530, WP_000561696.1, SA56_RS26360, WP_000595487.1, SA56_RS23870, SA56_RS09045